One subsystem of Model Exported from COBRA Toolbox (Ampholyt/ppa-yli-comparison), a genome-scale metabolic model of Yarrowia lipolytica CLIB122: 6 reactions and 7 genes.

reaction | equation | compartment | EC | gene rule | PMID
pyruvate carboxylase | ATP + Bicarbonate + Pyruvate => H + Phosphate + ADP + Oxaloacetate | cytoplasm | 6.4.1.1 | COBRAProtein227 | -
phosphoenolpyruvate carboxykinase | ATP + Oxaloacetate => ADP + CO2 + Phosphoenolpyruvate | cytoplasm | 4.1.1.49 | COBRAProtein203 | -
Isocitrate lyase | Isocitrate => Glyoxylate + Succinate | cytoplasm | 4.1.3.1 | COBRAProtein202 or COBRAProtein645 | -
malate synthase | Acetyl_CoA + H2O + Glyoxylate => H + Coenzyme_A + L_Malate | peroxisome | 2.3.3.9 | COBRAProtein311 or COBRAProtein413 | -
malic enzyme NAD mitochondrial | NAD+ + L_Malate => Nicotinamide adenine dinucleotide reduced + CO2 + Pyruvate | mitochondrion | 1.1.1.38, 1.1.1.39 | COBRAProtein438 | -
malic enzyme NADP mitochondrial | NADP+ + L_Malate => Nicotinamide adenine dinucleotide phosphate reduced + CO2 + Pyruvate | mitochondrion | 1.1.1.40 | COBRAProtein438 | -

Genes: COBRAProtein227, COBRAProtein202, COBRAProtein645, COBRAProtein311, COBRAProtein413, COBRAProtein438, COBRAProtein203

Subsystem: Anaplerotic reactions